One subsystem of Phenylobacterium-zucineum (paromita98/RECONSTRUCTION-OF-GENOME-SCALE-METABOLIC-MODEL), a genome-scale metabolic model of Phenylobacterium zucineum: 30 reactions and 1 gene.

1. Adenosine 5'-monophosphate phosphohydrolase, EC 3.1.3.5
   H2O + AMP → Phosphate + Adenosine  (cytosol)

2. Adenosine ribohydrolase, EC 3.2.2.1
   H2O + Adenosine → Adenine + D-Ribose  (cytosol)

3. Xanthosine ribohydrolase, EC 3.2.2.1
   H2O + Xanthosine ⇌ D-Ribose + XAN  (cytosol)

4. N-D-ribosylpurine ribohydrolase, EC 3.2.2.1
   H2O + Nebularine ⇌ D-Ribose + Purine  (cytosol)

5. N-D-ribosylpurine ribohydrolase, EC 3.2.2.1
   H2O + Nebularine ⇌ Purine + beta-D-Ribofuranose  (cytosol)

6. Adenosine ribohydrolase, EC 3.2.2.1
   H2O + Adenosine ⇌ Adenine + beta-D-Ribofuranose  (cytosol)

7. Guanosine ribohydrolase, EC 3.2.2.1
   H2O + Guanosine ⇌ Guanine + beta-D-Ribofuranose  (cytosol)

8. Inosine ribohydrolase, EC 3.2.2.1
   H2O + Inosine ⇌ HYXN + beta-D-Ribofuranose  (cytosol)

9. hypoxanthine:NAD+ oxidoreductase, EC 1.17.1.4, 1.1.1.204
   H2O + NAD + HYXN ⇌ H+ + NADH + XAN  (cytosol)
   Genes: NC_011144_1_810908_813076

10. xanthine:NAD+ oxidoreductase, EC 1.17.1.4, 1.1.1.204
   H2O + NAD + XAN ⇌ H+ + NADH + Urate  (cytosol)
   Genes: NC_011144_1_810908_813076

11. Xanthosine ribohydrolase, EC 3.2.2.1
   H2O + Xanthosine ⇌ XAN + beta-D-Ribofuranose  (cytosol)

12. Cytidine-5'-monophosphate phosphohydrolase, EC 3.1.3.5
   H2O + CMP → Phosphate + Cytidine  (cytosol)

13. Uridine 5'-monophosphate phosphohydrolase, EC 3.1.3.5
   H2O + UMP → Phosphate + Uridine  (cytosol)

14. Inosine 5'-monophosphate phosphohydrolase, EC 3.1.3.5
   H2O + IMP → Phosphate + Inosine  (cytosol)

15. Inosine ribohydrolase, EC 3.2.2.1
   H2O + Inosine → D-Ribose + HYXN  (cytosol)

16. Guanosine 5'-monophosphate phosphohydrolase, EC 3.1.3.5
   H2O + GMP → Phosphate + Guanosine  (cytosol)

17. Guanosine ribohydrolase, EC 3.2.2.1
   H2O + Guanosine → D-Ribose + Guanine  (cytosol)

18. Guanosine aminohydrolase, EC 3.5.4.15
   H+ + H2O + Guanosine → NH3 + Xanthosine  (cytosol)

19. Thymidylate 5'-phosphohydrolase, EC 3.1.3.5
   H2O + dTMP → Phosphate + Thymidine  (cytosol)

20. 2'-Deoxycytidine 5'-monophosphate phosphohydrolase, EC 3.1.3.5
   H2O + dCMP → Phosphate + Deoxycytidine  (cytosol)

21. 2'-Deoxyguanosine 5'-monophosphate phosphohydrolase, EC 3.1.3.5
   H2O + dGMP → Phosphate + Deoxyguanosine  (cytosol)

22. 2'-Deoxyadenosine 5'-monophosphate phosphohydrolase, EC 3.1.3.5
   H2O + dAMP → Phosphate + Deoxyadenosine  (cytosol)

23. 2'-Deoxyuridine 5'-monophosphate phosphohydrolase, EC 3.1.3.5
   H2O + dUMP → Phosphate + Deoxyuridine  (cytosol)

24. Nicotinamide ribonucleotide phosphohydrolase, EC 3.1.3.5
   H2O + Nicotinamide ribonucleotide → Phosphate + N-Ribosylnicotinamide  (cytosol)

25. N-Ribosylnicotinamide ribohydrolase, EC 3.2.2.1
   H2O + N-Ribosylnicotinamide → H+ + Nicotinamide + D-Ribose  (cytosol)

26. N-ribosylnicotinamide ribohydrolase, EC 3.2.2.1
   H2O + N-Ribosylnicotinamide → H+ + Nicotinamide + beta-D-Ribofuranose  (cytosol)

27. Xanthosine 5'-phosphate phosphohydrolase, EC 3.1.3.5
   H2O + XMP → Phosphate + Xanthosine  (cytosol)

28. Nicotinate D-ribonucleotide phosphohydrolase, EC 3.1.3.5
   H2O + Nicotinate ribonucleotide → Phosphate + Nicotinate D-ribonucleoside  (cytosol)

29. 5'-ribonucleotide phosphohydrolase, EC 3.1.3.5
   H2O + 5'-Ribonucleotide → H+ + Phosphate + Ribonucleoside  (cytosol)

30. 5'-nucleotidase (dIMP), EC 3.1.3.5
   H2O + dIMP → Phosphate + Deoxyinosine  (cytosol)

Subsystem: guanosine nucleotides degradation I